ROS detoxification in Homo sapiens
Subsystem of Th2_Cell_SpecificModel (HelikarLab/COMO), a genome-scale metabolic model of Homo sapiens. It holds 6 reactions and 3 genes.

- 2 Hydrogen Peroxide => 2 H2O + Oxygen in the mitochondrion. Catalase (EC 1.11.1.6), encoded by CAT.
- 2 Hydrogen Peroxide => 2 H2O + Oxygen in the endoplasmic_reticulum. Catalase, no gene assigned.
- 2 H+ + 2 Superoxide => Hydrogen Peroxide + Oxygen in the cytoplasm. Superoxide Dismutase (EC 1.15.1.1), encoded by SOD1.
- 2 H+ + 2 Superoxide => Hydrogen Peroxide + Oxygen in the mitochondrion. Superoxide Dismutase (EC 1.15.1.1), encoded by SOD2. TV (8-15-2003)
- 2 H+ + 2 Superoxide => Hydrogen Peroxide + Oxygen in the nucleus. Superoxide Dismutase, Nuclear (EC 1.15.1.1), encoded by SOD1.
- 2 H+ + 2 Superoxide => Hydrogen Peroxide + Oxygen in the peroxisome. Superoxide Dismutase, Peroxisome (EC 1.15.1.1), encoded by SOD1.

Genes: CAT, SOD1, SOD2